A KEGG organism pathway
Organism: Nocardioides sp. QY071 (Prokaryotes > Bacteria > Actinomycetota > Nocardioides)
Derived from the reference map by orthology, which does not show that the pathway is active here.
Only part of this genome's gene assignments is listed here. (part 2 of 2)

Further reactions
  Succinate semialdehyde <=> Succinate. Succinate semialdehyde + NAD+ + H2O <=> Succinate + NADH + H+ (R00713, EC 1.2.1.16). Catalysed by succinate-semialdehyde dehydrogenase / glutarate-semialdehyde dehydrogenase: QI633_07025.
  Succinate semialdehyde <=> Succinate. Succinate semialdehyde + NADP+ + H2O <=> Succinate + NADPH + H+ (R00714, EC 1.2.1.16, 1.2.1.79). Catalysed by succinate-semialdehyde dehydrogenase / glutarate-semialdehyde dehydrogenase: QI633_07025.
  (S)-3-Hydroxybutanoyl-CoA <=> Acetoacetyl-CoA. (S)-3-Hydroxybutanoyl-CoA + NADP+ <=> Acetoacetyl-CoA + NADPH + H+ (R01976, EC 1.1.1.157). Catalysed by 3-hydroxybutyryl-CoA dehydrogenase: QI633_23665.
  4-Methylcatechol <=> 3-Methyl-cis,cis-hexadienedioate. 4-Methylcatechol + Oxygen <=> 3-Methyl-cis,cis-hexadienedioate (R05299, EC 1.13.11.1). Catalysed by catechol 1,2-dioxygenase: catA.
  L-Glutamate <=> L-Glutamine. 2 L-Glutamate + NADP+ <=> L-Glutamine + 2-Oxoglutarate + NADPH + H+ (R00114, EC 1.4.1.13). Catalysed by glutamate synthase (NADPH) large chain: gltB; glutamate synthase (NADPH) small chain: QI633_15255.
  2-Oxoglutarate <=> Succinyl-CoA. 2-Oxoglutarate + CoA + NAD+ <=> Succinyl-CoA + CO2 + NADH + H+ (R08549, EC 1.2.1.105). Catalysed by dihydrolipoyl dehydrogenase: lpdA; multifunctional 2-oxoglutarate metabolism enzyme: QI633_16455.
  4-Aminobutanoate <=> Succinate semialdehyde. 4-Aminobutanoate + 2-Oxoglutarate <=> Succinate semialdehyde + L-Glutamate (R01648, EC 2.6.1.19). Catalysed by 4-aminobutyrate aminotransferase / (S)-3-amino-2-methylpropionate transaminase / 5-aminovalerate transaminase: gabT.
  L-Glutamate <=> L-Glutamyl-tRNA(Glu). tRNA(Glu) + L-Glutamate + ATP <=> L-Glutamyl-tRNA(Glu) + Diphosphate + AMP (R05578, EC 6.1.1.17). Catalysed by glutamyl-tRNA synthetase: gltX (QI633_07875).
  5-Aminolevulinate <=> Porphobilinogen. 2 5-Aminolevulinate <=> Porphobilinogen + 2 H2O (R00036, EC 4.2.1.24). Catalysed by porphobilinogen synthase: hemB (QI633_02500).
  Porphobilinogen <=> Hydroxymethylbilane. 4 Porphobilinogen + H2O <=> Hydroxymethylbilane + 4 Ammonia (R00084, EC 2.5.1.61). Catalysed by hydroxymethylbilane synthase: hemC (QI633_02480).
  Uroporphyrinogen III <=> Precorrin 2. 2 S-Adenosyl-L-methionine + Uroporphyrinogen III <=> 2 S-Adenosyl-L-homocysteine + Precorrin 2 (R03194, EC 2.1.1.107). Catalysed by uroporphyrin-III C-methyltransferase / precorrin-2 dehydrogenase / sirohydrochlorin ferrochelatase: cobA (QI633_13610).
  Precorrin 2 <=> Sirohydrochlorin. Precorrin 2 + NAD+ <=> Sirohydrochlorin + NADH + H+ (R03947, EC 1.3.1.76). Catalysed by uroporphyrin-III C-methyltransferase / precorrin-2 dehydrogenase / sirohydrochlorin ferrochelatase: cobA.
  3-Phospho-D-glycerate <=> 3-Phosphonooxypyruvate. 3-Phospho-D-glycerate + NAD+ <=> 3-Phosphonooxypyruvate + NADH + H+ (R01513, EC 1.1.1.95). Catalysed by D-3-phosphoglycerate dehydrogenase / 2-oxoglutarate reductase: serA (QI633_07555), serA (QI633_15070).
  D-Fructose 6-phosphate <=> D-Fructose 1,6-bisphosphate. Diphosphate + D-Fructose 6-phosphate <=> Orthophosphate + D-Fructose 1,6-bisphosphate (R00764, EC 2.7.1.90). Catalysed by ATP-dependent phosphofructokinase / diphosphate-dependent phosphofructokinase: QI633_15655.
  2-Phospho-D-glycerate <=> 3-Phospho-D-glycerate (R01518, EC 5.4.2.11). Catalysed by 2,3-bisphosphoglycerate-dependent phosphoglycerate mutase: QI633_04305.
  alpha-D-Glucose 6-phosphate <=> beta-D-Fructose 6-phosphate (R02740, EC 5.3.1.9). Catalysed by glucose-6-phosphate isomerase: pgi.
  Toluate <=> cis-1,2-Dihydroxy-4-methylcyclohexa-3,5-diene-1-carboxylate. Toluate + Oxygen + NADPH + H+ <=> cis-1,2-Dihydroxy-4-methylcyclohexa-3,5-diene-1-carboxylate + NADP+ (R05291, EC 1.14.12.-). Catalysed by benzoate/toluate 1,2-dioxygenase subunit alpha: benA; benzoate/toluate 1,2-dioxygenase subunit beta: benB; benzoate/toluate 1,2-dioxygenase reductase component: benC.
  3,4-Dihydroxybenzoate <=> 3-Carboxy-cis,cis-muconate. 3,4-Dihydroxybenzoate + Oxygen <=> 3-Carboxy-cis,cis-muconate (R01631, EC 1.13.11.3). Catalysed by protocatechuate 3,4-dioxygenase, alpha subunit: pcaG (QI633_16975); protocatechuate 3,4-dioxygenase, beta subunit: pcaH (QI633_16980).
  Benzoate <=> (1R,6S)-1,6-Dihydroxycyclohexa-2,4-diene-1-carboxylate. Benzoate + NADPH + H+ + Oxygen <=> (1R,6S)-1,6-Dihydroxycyclohexa-2,4-diene-1-carboxylate + NADP+ (R05622, EC 1.14.12.10). Catalysed by benzoate/toluate 1,2-dioxygenase subunit alpha: benA; benzoate/toluate 1,2-dioxygenase subunit beta: benB; benzoate/toluate 1,2-dioxygenase reductase component: benC.
  Formaldehyde <=> Formate. 2 Formaldehyde + H2O <=> Formate + Methanol (R00614, EC 1.2.98.1). Catalysed by formaldehyde dismutase / methanol dehydrogenase: mdo (QI633_24135).
  L-Aspartate 4-semialdehyde <=> (2S,4S)-4-Hydroxy-2,3,4,5-tetrahydrodipicolinate. L-Aspartate 4-semialdehyde + Pyruvate <=> (2S,4S)-4-Hydroxy-2,3,4,5-tetrahydrodipicolinate + H2O (R10147, EC 4.3.3.7). Catalysed by 4-hydroxy-tetrahydrodipicolinate synthase: dapA (QI633_10875).
  3-Oxopimeloyl-CoA <=> Glutaryl-CoA. 3-Oxopimeloyl-CoA + CoA <=> Glutaryl-CoA + Acetyl-CoA (R05586, EC 2.3.1.16). Catalysed by acetyl-CoA acyltransferase: QI633_08710, QI633_08730.
  Xanthine <=> Urate. Xanthine + NAD+ + H2O <=> Urate + NADH + H+ (R02103, EC 1.17.1.4). Catalysed by xanthine dehydrogenase large subunit: xdhB (QI633_20620).
  Ammonia <=> L-Glutamine. ATP + L-Glutamate + Ammonia <=> ADP + Orthophosphate + L-Glutamine (R00253, EC 6.3.1.2). Catalysed by glutamine synthetase: QI633_09150.
  (S)-Allantoin <=> (R)(-)-Allantoin (R03925, EC 5.1.99.3). Catalysed by allantoin racemase: QI633_13325.
  Acrylic acid <=> Acrylamide. Acrylic acid + Ammonia <=> Acrylamide + H2O (R05551, EC 3.5.1.4). Catalysed by amidase: QI633_02985, QI633_05720, QI633_17975.
  3-Oxoadipate <=> 3-Oxoadipyl-CoA. Succinyl-CoA + 3-Oxoadipate <=> Succinate + 3-Oxoadipyl-CoA (R02990, EC 2.8.3.6). Catalysed by 3-oxoadipate CoA-transferase, alpha subunit: QI633_04630.
  Thiosulfate <=> Sulfite. Thiosulfate + Cyanide ion <=> Sulfite + Thiocyanate (R01931, EC 2.8.1.1). Catalysed by thiosulfate/3-mercaptopyruvate sulfurtransferase: QI633_22290.
  O-Phospho-L-serine <=> L-Serine. O-Phospho-L-serine + H2O <=> L-Serine + Orthophosphate (R00582, EC 3.1.3.3). Catalysed by phosphoserine phosphatase: serB (QI633_13680).
  Ethanol <=> Acetaldehyde. Ethanol + NAD+ <=> Acetaldehyde + NADH + H+ (R00754, EC 1.1.1.1). Catalysed by alcohol dehydrogenase, propanol-preferring: QI633_12360.
  D-Fructose 1-phosphate <=> Glycerone phosphate. D-Fructose 1-phosphate <=> Glycerone phosphate + D-Glyceraldehyde (R02568, EC 4.1.2.13). Catalysed by fructose 1,6-bisphosphate aldolase/phosphatase: fbp; fructose-bisphosphate aldolase, class II: fbaA.
  Butanoyl-CoA <=> Crotonoyl-CoA. Butanoyl-CoA + NADP+ <=> Crotonoyl-CoA + NADPH + H+ (R09738, EC 1.3.1.86). Catalysed by crotonyl-CoA reductase: ccrA (QI633_16160).
  Delta4-Dafachronic acid <=> (25S)-3-Oxocholest-4-en-26-oyl-CoA. ATP + Delta4-Dafachronic acid + CoA <=> AMP + Diphosphate + (25S)-3-Oxocholest-4-en-26-oyl-CoA (R10770, EC 6.2.1.42). Catalysed by 3-oxocholest-4-en-26-oate---CoA ligase: QI633_06050.
  (25R)-3-Oxocholest-4-en-26-oate <=> (25R)-3-Oxocholest-4-en-26-oyl-CoA. (25R)-3-Oxocholest-4-en-26-oate + ATP + CoA <=> (25R)-3-Oxocholest-4-en-26-oyl-CoA + AMP + Diphosphate (R13461, EC 6.2.1.42). Catalysed by 3-oxocholest-4-en-26-oate---CoA ligase: QI633_06050.
  Pyridoxamine <=> Pyridoxal. Pyridoxamine + H2O + Oxygen <=> Pyridoxal + Ammonia + Hydrogen peroxide (R01710, EC 1.4.3.5). Catalysed by pyridoxamine 5'-phosphate oxidase: pdxH (QI633_03310).
  Pyridoxine <=> Pyridoxal. Pyridoxine + Oxygen <=> Pyridoxal + Hydrogen peroxide (R01711, EC 1.4.3.5). Catalysed by pyridoxamine 5'-phosphate oxidase: pdxH.
  L-Homoserine <=> O-Phospho-L-homoserine. ATP + L-Homoserine <=> ADP + O-Phospho-L-homoserine (R01771, EC 2.7.1.39). Catalysed by homoserine kinase: thrB (QI633_16395).
  O-Phospho-L-homoserine <=> L-Threonine. O-Phospho-L-homoserine + H2O <=> L-Threonine + Orthophosphate (R01466, EC 4.2.3.1). Catalysed by threonine synthase: thrC (QI633_06040), thrC (QI633_16400).
  L-Rhamnose <=> L-Rhamnulose (R02437, EC 5.3.1.14). Catalysed by L-rhamnose isomerase / sugar isomerase: rhaI (QI633_04110).
  N-Succinyl-LL-2,6-diaminoheptanedioate <=> LL-2,6-Diaminoheptanedioate. N-Succinyl-LL-2,6-diaminoheptanedioate + H2O <=> Succinate + LL-2,6-Diaminoheptanedioate (R02734, EC 3.5.1.18). Catalysed by succinyl-diaminopimelate desuccinylase: dapE (QI633_18705).
  LL-2,6-Diaminoheptanedioate <=> meso-2,6-Diaminoheptanedioate (R02735, EC 5.1.1.7). Catalysed by diaminopimelate epimerase: dapF (QI633_21535).
  meso-2,6-Diaminoheptanedioate <=> L-Lysine. meso-2,6-Diaminoheptanedioate <=> L-Lysine + CO2 (R00451, EC 4.1.1.20). Catalysed by diaminopimelate decarboxylase: lysA (QI633_16435).
  2-Carboxy-2,5-dihydro-5-oxofuran-2-acetate <=> 2-Oxo-2,3-dihydrofuran-5-acetate. 2-Carboxy-2,5-dihydro-5-oxofuran-2-acetate <=> 2-Oxo-2,3-dihydrofuran-5-acetate + CO2 (R03470, EC 4.1.1.44). Catalysed by 3-oxoadipate enol-lactonase / 4-carboxymuconolactone decarboxylase: QI633_04555.
  7-Methyl-3-oxo-6-octenoyl-CoA <=> 5-Methylhex-4-enoyl-CoA + Acetyl-CoA. 7-Methyl-3-oxo-6-octenoyl-CoA + CoA <=> 5-Methylhex-4-enoyl-CoA + Acetyl-CoA (R08091, EC 2.3.1.16). Catalysed by acetyl-CoA acyltransferase: QI633_08710, QI633_08730.
  (2E)-5-Methylhexa-2,4-dienoyl-CoA <=> 3-Hydroxy-5-methylhex-4-enoyl-CoA. (2E)-5-Methylhexa-2,4-dienoyl-CoA + H2O <=> 3-Hydroxy-5-methylhex-4-enoyl-CoA (R08093, EC 4.2.1.17). Catalysed by enoyl-CoA hydratase: QI633_08860.
  5-Methyl-3-oxo-4-hexenoyl-CoA <=> 3-Methylcrotonyl-CoA. 5-Methyl-3-oxo-4-hexenoyl-CoA + CoA <=> 3-Methylcrotonyl-CoA + Acetyl-CoA (R08095, EC 2.3.1.16). Catalysed by acetyl-CoA acyltransferase: QI633_08710, QI633_08730.
  4-Hydroxyphenylglyoxylate <=> 4-Hydroxybenzaldehyde. 4-Hydroxyphenylglyoxylate <=> 4-Hydroxybenzaldehyde + CO2 (R02672, EC 4.1.1.7). Catalysed by benzoylformate decarboxylase: mdlC (QI633_13595).
  O-Phospho-L-serine <=> 3-Phosphonooxypyruvate. O-Phospho-L-serine + 2-Oxoglutarate <=> 3-Phosphonooxypyruvate + L-Glutamate (R04173, EC 2.6.1.52). Catalysed by phosphoserine aminotransferase: serC (QI633_03215).
  2,3,4,5-Tetrahydrodipicolinate <=> (2S,4S)-4-Hydroxy-2,3,4,5-tetrahydrodipicolinate. 2,3,4,5-Tetrahydrodipicolinate + NAD+ + H2O <=> (2S,4S)-4-Hydroxy-2,3,4,5-tetrahydrodipicolinate + NADH + H+ (R04198, EC 1.17.1.8). Catalysed by 4-hydroxy-tetrahydrodipicolinate reductase: dapB (QI633_15995).
  2,3,4,5-Tetrahydrodipicolinate <=> (2S,4S)-4-Hydroxy-2,3,4,5-tetrahydrodipicolinate. 2,3,4,5-Tetrahydrodipicolinate + NADP+ + H2O <=> (2S,4S)-4-Hydroxy-2,3,4,5-tetrahydrodipicolinate + NADPH + H+ (R04199, EC 1.17.1.8). Catalysed by 4-hydroxy-tetrahydrodipicolinate reductase: dapB.
  2,3,4,5-Tetrahydrodipicolinate <=> N-Succinyl-2-L-amino-6-oxoheptanedioate. Succinyl-CoA + 2,3,4,5-Tetrahydrodipicolinate + H2O <=> CoA + N-Succinyl-2-L-amino-6-oxoheptanedioate (R04365, EC 2.3.1.117). Catalysed by 2,3,4,5-tetrahydropyridine-2,6-dicarboxylate N-succinyltransferase: dapD (QI633_18740).
  trans-3-Chloro-2-propene-1-ol <=> trans-3-Chloroallyl aldehyde. trans-3-Chloro-2-propene-1-ol + NAD+ <=> trans-3-Chloroallyl aldehyde + NADH + H+ (R05233, EC 1.1.1.1). Catalysed by alcohol dehydrogenase, propanol-preferring: QI633_12360.
  cis-3-Chloro-2-propene-1-ol <=> cis-3-Chloroallyl aldehyde. cis-3-Chloro-2-propene-1-ol + NAD+ <=> cis-3-Chloroallyl aldehyde + NADH + H+ (R05234, EC 1.1.1.1). Catalysed by alcohol dehydrogenase, propanol-preferring: QI633_12360.
  Benzoylacetyl-CoA <=> Benzoyl-CoA. Benzoylacetyl-CoA + CoA <=> Benzoyl-CoA + Acetyl-CoA (R05506, EC 2.3.1.16). Catalysed by acetyl-CoA acyltransferase: QI633_08710, QI633_08730.
  Phenylpropanoate <=> cis-3-(Carboxy-ethyl)-3,5-cyclo-hexadiene-1,2-diol. Phenylpropanoate + Oxygen + NADH + H+ <=> cis-3-(Carboxy-ethyl)-3,5-cyclo-hexadiene-1,2-diol + NAD+ (R06782, EC 1.14.12.19). Catalysed by 3-phenylpropionate/trans-cinnamate dioxygenase ferredoxin reductase component: QI633_17910; 3-phenylpropionate/trans-cinnamate dioxygenase ferredoxin component: QI633_13860.
  4-Chlorocatechol <=> 3-Chloro-cis,cis-muconate. 4-Chlorocatechol + Oxygen <=> 3-Chloro-cis,cis-muconate (R04258, EC 1.13.11.1). Catalysed by catechol 1,2-dioxygenase: catA.
  1-Hydroxymethylnaphthalene <=> 1-Naphthaldehyde. 1-Hydroxymethylnaphthalene + NAD+ <=> 1-Naphthaldehyde + NADH + H+ (R06917, EC 1.1.1.1). Catalysed by alcohol dehydrogenase, propanol-preferring: QI633_12360.
  (2-Naphthyl)methanol <=> 2-Naphthaldehyde. (2-Naphthyl)methanol + NAD+ <=> 2-Naphthaldehyde + NADH + H+ (R06927, EC 1.1.1.1). Catalysed by alcohol dehydrogenase, propanol-preferring: QI633_12360.
  2-Phenylacetamide <=> Phenylacetic acid. 2-Phenylacetamide + H2O <=> Phenylacetic acid + Ammonia (R02540, EC 3.5.1.4). Catalysed by amidase: QI633_02985, QI633_05720, QI633_17975.
  alpha-Oxo-benzeneacetic acid <=> Benzaldehyde. alpha-Oxo-benzeneacetic acid <=> Benzaldehyde + CO2 (R01764, EC 4.1.1.7). Catalysed by benzoylformate decarboxylase: mdlC.
  Benzamide <=> Benzoate. Benzamide + H2O <=> Benzoate + Ammonia (R05590, EC 3.5.1.4). Catalysed by amidase: QI633_02985, QI633_05720, QI633_17975.
  2-Fluorobenzoate <=> 2-Fluorocyclohexadiene-cis,cis-1,2-diol-1-carboxylate. 2-Fluorobenzoate + NADH + H+ + Oxygen <=> 2-Fluorocyclohexadiene-cis,cis-1,2-diol-1-carboxylate + NAD+ (R08100, EC 1.14.12.10). Catalysed by benzoate/toluate 1,2-dioxygenase subunit alpha: benA; benzoate/toluate 1,2-dioxygenase subunit beta: benB; benzoate/toluate 1,2-dioxygenase reductase component: benC.
  2-Fluorobenzoate <=> 6-Fluorocyclohexadiene-cis,cis-1,2-diol-1-carboxylate. 2-Fluorobenzoate + NADH + H+ + Oxygen <=> 6-Fluorocyclohexadiene-cis,cis-1,2-diol-1-carboxylate + NAD+ (R08101, EC 1.14.12.10). Catalysed by benzoate/toluate 1,2-dioxygenase subunit alpha: benA; benzoate/toluate 1,2-dioxygenase subunit beta: benB; benzoate/toluate 1,2-dioxygenase reductase component: benC.
  3-Fluorocatechol <=> 2-Fluoro-cis,cis-muconate. 3-Fluorocatechol + Oxygen <=> 2-Fluoro-cis,cis-muconate (R08114, EC 1.13.11.1). Catalysed by catechol 1,2-dioxygenase: catA.
  4-Fluorocatechol <=> 3-Fluoro-cis,cis-muconate. 4-Fluorocatechol + Oxygen <=> 3-Fluoro-cis,cis-muconate (R08115, EC 1.13.11.1). Catalysed by catechol 1,2-dioxygenase: catA.
  3-Fluorobenzoate <=> 3-Fluorocyclohexadiene-cis,cis-1,2-diol-1-carboxylate. 3-Fluorobenzoate + NADH + Oxygen + H+ <=> 3-Fluorocyclohexadiene-cis,cis-1,2-diol-1-carboxylate + NAD+ (R08108, EC 1.14.12.10). Catalysed by benzoate/toluate 1,2-dioxygenase subunit alpha: benA; benzoate/toluate 1,2-dioxygenase subunit beta: benB; benzoate/toluate 1,2-dioxygenase reductase component: benC.
  3-Fluorobenzoate <=> 5-Fluorocyclohexadiene-cis,cis-1,2-diol-1-carboxylate. 3-Fluorobenzoate + NADH + H+ + Oxygen <=> 5-Fluorocyclohexadiene-cis,cis-1,2-diol-1-carboxylate + NAD+ (R08109, EC 1.14.12.10). Catalysed by benzoate/toluate 1,2-dioxygenase subunit alpha: benA; benzoate/toluate 1,2-dioxygenase subunit beta: benB; benzoate/toluate 1,2-dioxygenase reductase component: benC.
  4-Fluorobenzoate <=> 4-Fluorocyclohexadiene-cis,cis-1,2-diol-1-carboxylate. 4-Fluorobenzoate + NADH + H+ + Oxygen <=> 4-Fluorocyclohexadiene-cis,cis-1,2-diol-1-carboxylate + NAD+ (R08110, EC 1.14.12.10). Catalysed by benzoate/toluate 1,2-dioxygenase subunit alpha: benA; benzoate/toluate 1,2-dioxygenase subunit beta: benB; benzoate/toluate 1,2-dioxygenase reductase component: benC.
  Tetrachlorocatechol <=> Tetrachloro-cis,cis-muconate. Tetrachlorocatechol + Oxygen <=> Tetrachloro-cis,cis-muconate (R09134, EC 1.13.11.1). Catalysed by catechol 1,2-dioxygenase: catA.
  3,24-Dioxocholest-4-en-26-oyl-CoA <=> 3-Oxochol-4-en-24-oyl-CoA. 3,24-Dioxocholest-4-en-26-oyl-CoA + CoA <=> 3-Oxochol-4-en-24-oyl-CoA + Propanoyl-CoA (R13467, EC 2.3.1.16). Catalysed by acetyl-CoA acyltransferase: QI633_08710, QI633_08730.
  3,22-Dioxochol-4-en-24-oyl-CoA <=> 3-Oxopregnene-20-carboxyl-CoA. 3,22-Dioxochol-4-en-24-oyl-CoA + CoA <=> 3-Oxopregnene-20-carboxyl-CoA + Acetyl-CoA (R13471, EC 2.3.1.16). Catalysed by acetyl-CoA acyltransferase: QI633_08710, QI633_08730.
  17-Hydroxy-3-oxo-4-pregnene-20-carboxyl-CoA <=> Androstenedione. 17-Hydroxy-3-oxo-4-pregnene-20-carboxyl-CoA <=> Androstenedione + Propanoyl-CoA (R13474, EC 4.1.3.-). Catalysed by 17-hydroxy-3-oxo-4-pregnene-20-carboxyl-CoA lyase: QI633_08700.
  (2E)-3-[(3aS,4S,5R,7aS)-5-Hydroxy-7a-methyl-1-oxooctahydro-1H-inden-4-yl]prop-2-enoyl-CoA <=> 3-[(3aS,4S,5R,7aS)-5-Hydroxy-7a-methyl-1-oxooctahydro-1H-inden-4-yl]-3-hydroxypropanoyl-CoA. (2E)-3-[(3aS,4S,5R,7aS)-5-Hydroxy-7a-methyl-1-oxooctahydro-1H-inden-4-yl]prop-2-enoyl-CoA + H2O <=> 3-[(3aS,4S,5R,7aS)-5-Hydroxy-7a-methyl-1-oxooctahydro-1H-inden-4-yl]-3-hydroxypropanoyl-CoA (R13477, EC 4.2.1.-). Catalysed by enoyl-CoA hydratase: QI633_07535.
  3-[(3aS,4S,5R,7aS)-5-Hydroxy-7a-methyl-1-oxooctahydro-1H-inden-4-yl]-3-oxopropanoyl-CoA <=> (3aS,4S,5R,7aS)-5-Hydroxy-7a-methyl-1-oxooctahydro-1H-indene-4-carboxyl-CoA + Acetyl-CoA. 3-[(3aS,4S,5R,7aS)-5-Hydroxy-7a-methyl-1-oxooctahydro-1H-inden-4-yl]-3-oxopropanoyl-CoA + CoA <=> (3aS,4S,5R,7aS)-5-Hydroxy-7a-methyl-1-oxooctahydro-1H-indene-4-carboxyl-CoA + Acetyl-CoA (R13479, EC 2.3.1.16). Catalysed by acetyl-CoA acyltransferase: QI633_08710, QI633_08730.
  (3R)-2-(2-carboxyethyl)-3-methyl-6-oxocyclohex-1-ene-1-carboxyl-CoA <=> 9-Carboxy-6-methyl-3,7-dioxononanoyl-CoA. (3R)-2-(2-carboxyethyl)-3-methyl-6-oxocyclohex-1-ene-1-carboxyl-CoA + H2O <=> 9-Carboxy-6-methyl-3,7-dioxononanoyl-CoA (R13482, EC 4.1.-.-). Catalysed by COCHEA-CoA hydrolase beta subunit: QI633_11990, QI633_24875.
  9-Carboxy-6-methyl-3,7-dioxononanoyl-CoA <=> 7-Carboxy-4-methyl-5-oxoheptanoyl-CoA. 9-Carboxy-6-methyl-3,7-dioxononanoyl-CoA + CoA <=> 7-Carboxy-4-methyl-5-oxoheptanoyl-CoA + Acetyl-CoA (R13483, EC 2.3.1.16). Catalysed by acetyl-CoA acyltransferase: QI633_08710, QI633_08730.

Other genes on the map
  QI633_18125: CaiB/BaiF CoA-transferase family protein [K01796; EC 5.1.99.4]
  QI633_09145: 2Fe-2S iron-sulfur cluster-binding protein [K04755]
  sfnG (QI633_10155): dimethylsulfone monooxygenase [K17228; EC 1.14.14.35]

Name of this pathway: Microbial metabolism in diverse environments - Nocardioides sp. QY071
KEGG pathway nocq01120

Modules complete in this genome
  Pentose phosphate pathway, oxidative phase, glucose-6P => ribulose-5P (M00006)
  Pentose phosphate pathway, non-oxidative phase, fructose-6P => ribose-5P (M00007)
  Entner-Doudoroff pathway, glucose-6P => glyceraldehyde-3P + pyruvate (M00008)
